model_modified (SysBioChalmers/EnzymeConstrained_humanModels): Amino sugar and nucleotide sugar metabolism
Organism: Homo sapiens
24 reactions and 25 genes.

1. HMR_3988, EC 3.2.1.52
   chitobiose + H2O -> 2 N-acetylglucosamine  (lysosome)
   Genes: HEXB or HEXD or HEXA
   Evidence: PMID 10481922, 2423070, 6219664, 758959

2. UDP-D-Glucuronate Carboxy-Lyase (UDP-D-Xylose-Forming), EC 4.1.1.35
   H+ + UDP-glucuronate -> CO2 + UDP-xylose  (endoplasmic reticulum)
   Genes: UXS1
   Evidence: PMID 11877387

3. HMR_4159, EC 5.1.3.7
   UDP-N-acetyl-D-galactosamine <-> UDP-N-acetylglucosamine  (cytosol)
   Genes: GALE
   Evidence: PMID 11841944, 2820646, 656081

4. HMR_4526, EC 5.1.3.14
   H2O + UDP-N-acetylglucosamine -> H+ + N-acetyl-D-mannosamine + UDP  (cytosol)
   Genes: GNE
   Evidence: PMID 10431835, 15748884, 3740419, 4337336, 5063602, 5417402, 9305887, 9305888

5. HMR_4528, EC 2.7.1.60
   ATP + N-acetyl-D-mannosamine -> ADP + H+ + N-acetylmannosamine-6-phosphate  (cytosol)
   Genes: GNE
   Evidence: PMID 10431835, 6303311

6. HMR_4529, EC 2.5.1.56, 2.5.1.57
   H2O + N-acetylmannosamine-6-phosphate + PEP -> N-acetylneuraminate-9-phosphate + Pi  (cytosol)
   Genes: NANS
   Evidence: PMID 10749855, 11886839, 3977862, 6093772

7. HMR_4530, EC 3.1.3.29
   H2O + N-acetylneuraminate-9-phosphate -> N-acetylneuraminate + Pi  (cytosol)
   Genes: NANP
   Evidence: PMID 16237198, 6093772, 6651781

8. HMR_8373
   N-acetyl-D-mannosamine + pyruvate <-> N-acetylneuraminate  (cytosol)
   Genes: NPL

9. HMR_8377, EC 2.7.7.43
   CTP + N-acetylneuraminate -> CMP-N-acetylneuraminate + PPi  (cytosol)
   Genes: CMAS

10. HMR_4494, EC 2.7.1.1
   ATP + glucosamine -> ADP + glucosamine-6-phosphate + H+  (cytosol)
   Genes: HKDC1 or HK1 or HK2
   Evidence: PMID 16906315, 7061426, 7150652, 8717435

11. HMR_4299, EC 3.5.99.6
   glucosamine-6-phosphate + H2O -> fructose-6-phosphate + H+ + NH3  (cytosol)
   Genes: GNPDA1 or GNPDA2
   Evidence: PMID 10481053, 12965206, 14484386, 7577655

12. HMR_4300, EC 2.6.1.16
   fructose-6-phosphate + glutamine -> glucosamine-6-phosphate + glutamate  (cytosol)
   Genes: GFPT2 or GFPT1
   Evidence: PMID 10806197, 1247594

13. HMR_4628, EC 2.3.1.4
   acetyl-CoA + glucosamine-6-phosphate -> CoA + H+ + N-acetylglucosamine-6-phosphate  (cytosol)
   Genes: GNPNAT1
   Evidence: PMID 10777580, 13428743, 2390284

14. HMR_4629, EC 3.5.1.25
   H2O + N-acetylglucosamine-6-phosphate -> acetate + glucosamine-6-phosphate  (cytosol)
   Genes: AMDHD2 or CEMP1

15. HMR_4631, EC 5.4.2.3
   N-acetylglucosamine-6-phosphate -> N-acetylglucosamine-1-phosphate  (cytosol)
   Genes: PGM3
   Evidence: PMID 11004509, 1149741

16. HMR_4158, EC 2.7.7.23
   H+ + N-acetylglucosamine-1-phosphate + UTP -> PPi + UDP-N-acetylglucosamine  (cytosol)
   Genes: UAP1 or UAP1L1
   Evidence: PMID 6303311

17. HMR_4524, EC 2.7.1.59
   ATP + N-acetylglucosamine -> ADP + H+ + N-acetylglucosamine-6-phosphate  (cytosol)
   Genes: NAGK
   Evidence: PMID 10824116, 9523722

18. HMR_4525, EC 5.1.3.14
   H2O + UDP-N-acetylglucosamine -> H+ + N-acetyl-D-mannosamine + UDP  (endoplasmic reticulum)
   Genes: GNE
   Evidence: PMID 10431835, 15748884, 3740419, 4337336, 5063602, 5417402, 9305887, 9305888

19. HMR_4532, EC 2.7.7.43
   CMP-neuNGc + PPi <-> CTP + neungc  (cytosol)
   Genes: CMAS
   Evidence: PMID 1577759, 422125, 4288894, 4803836, 9689047

20. HMR_4536, EC 2.7.7.43
   CMP-N-acetylneuraminate + PPi <-> CTP + N-acetylneuraminate  (nucleus)
   Genes: CMAS
   Evidence: PMID 6084482, 9689047

21. HMR_7696
   dTTP + glucose-1-phosphate + H+ -> dTDP-glucose + PPi  (cytosol)

22. HMR_7697, EC 4.2.1.46
   dTDP-glucose -> 4,6-dideoxy-4-oxo-dTDP-D-glucose + H2O  (cytosol)
   Genes: TGDS

23. HMR_8371
   H2O + mannose-6-phosphate + PEP -> 3-deoxy-D-glycero-D-galacto-2-nonulosonic acid-9-phosphate + Pi  (cytosol)
   Genes: NANS

24. HMR_8672, EC 4.1.1.35
   H+ + UDP-glucuronate -> CO2 + UDP-xylose  (Golgi apparatus)
   Genes: UXS1